Pantothenate and CoA biosynthesis in Laribacter hongkongensis HLHK9
Subsystem of KBase model GCF_000021025.1, a genome-scale metabolic model of Laribacter hongkongensis HLHK9. It holds 11 reactions and 7 genes.
The model file names no subsystems; reactions are grouped by the subsystem or pathway that their identifiers have in BiGG, VMH, KEGG or MetaCyc, so a group may be only a fragment of its pathway.

1. CoA:apo-[acyl-carrier-protein] pantetheinephosphotransferase (rxn06023_c0), EC 2.7.8.-, 2.7.8.7
   CoA + apo-ACP <=> Adenosine 3-5-bisphosphate + ACP  (cytosol)
   Genes: LHK_RS06735

2. ATP:pantothenate 4'-phosphotransferase (rxn12510_c0), EC 2.7.1.33
   ATP + PAN <=> ADP + H+ + 4-phosphopantothenate  (cytosol)
   Genes: LHK_RS14975

3. (R)-4'-Phosphopantothenate:L-cysteine ligase (rxn09177_c0), EC 6.3.2.5
   CTP + L-Cysteine + 4-phosphopantothenate => PPi + CMP + 2 H+ + (R)-4'-Phosphopantothenoyl-L-cysteine  (cytosol)
   Genes: LHK_RS08675

4. N-[(R)-4'-Phosphopantothenoyl]-L-cysteine carboxy-lyase (rxn02341_c0), EC 4.1.1.36
   H+ + (R)-4'-Phosphopantothenoyl-L-cysteine => CO2 + Phosphopantetheine  (cytosol)
   Genes: LHK_RS08675

5. ATP:pantetheine-4'-phosphate adenylyltransferase (rxn02175_c0), EC 2.7.7.3
   ATP + Phosphopantetheine <=> PPi + Dephospho-CoA  (cytosol)
   Genes: LHK_RS03040

6. ATP:dephospho-CoA 3'-phosphotransferase (rxn00100_c0), EC 2.7.1.24
   ATP + Dephospho-CoA => ADP + CoA + H+  (cytosol)
   Genes: LHK_RS03160

7. (R)-4'-Phosphopantothenate:L-cysteine ligase (rxn12512_c0), EC 6.3.2.5, 6.3.2.51
   ATP + L-Cysteine + 4-phosphopantothenate => PPi + AMP + 2 H+ + (R)-4'-Phosphopantothenoyl-L-cysteine  (cytosol)
   Genes: LHK_RS08675

8. (R)-Pantoate:NADP+ 2-oxidoreductase (rxn01790_c0), EC 1.1.1.169
   NADP + Pantoate <=> NADPH + H+ + 2-Dehydropantoate  (cytosol)
   Genes: LHK_RS00740

9. 5,10-Methylenetetrahydrofolate:3-methyl-2-oxobutanoate hydroxymethyltransferase (rxn00912_c0), EC 2.1.2.11
   H2O + 3-Methyl-2-oxobutanoate + 5-10-Methylenetetrahydrofolate <=> Tetrahydrofolate + 2-Dehydropantoate  (cytosol)
   Genes: LHK_RS06405

10. 2,3-Dihydroxy-3-methylbutanoate:NADP+ oxidoreductase (isomerizing) (rxn02186_c0), EC 1.1.1.86
   NADPH + H+ + ALCTT <=> NADP + 2,3-Dihydroxy-isovalerate  (cytosol)
   Genes: LHK_RS00740

11. 2,3-Dihydroxy-3-methylbutanoate hydro-lyase (rxn00898_c0), EC 4.2.1.9
   2,3-Dihydroxy-isovalerate => H2O + 3-Methyl-2-oxobutanoate  (cytosol)